One subsystem of AGORA2 Escherichia coli PA4, a genome-scale metabolic model of Escherichia coli PA4, version 2.01: 11 reactions and 12 genes.

reaction | equation | compartment | EC | gene rule | PMID
Acetoacetyl Coenzyme A:Acetate Coa-Transferase | Acetoacetate + ATP + CoA -> Acetoacetyl-CoA + AMP + Diphosphate | cytosol | 6.2.1.16 | unknown gene and BC47_RS13810 | -
Methylmalonyl-CoA mutase | Succinyl-CoA <-> (R)-methylmalonyl-CoA(5-) | cytosol | 5.4.99.2 | BC47_RS07810 | -
2-Oxobutanoate formate lyase | 2-Oxobutanoate + CoA -> Formate + Propanoyl-CoA | cytosol | 2.3.1.54 | (BC47_RS06825 or BC47_RS02325) or BC47_RS06825 | -
2-Methylcitrate Synthase | H2O + Oxaloacetate + Propanoyl-CoA -> 2-methylcitrate(3-) + CoA + H+ | cytosol | 2.3.3.5 | BC47_RS23215 | -
2-methylcitrate dehydratase | 2-methylcitrate(3-) -> (Z)-but-2-ene-1,2,3-tricarboxylate + H2O | cytosol | 4.2.1.79 | BC47_RS23210 | -
2-methylisocitrate dehydratase | (Z)-but-2-ene-1,2,3-tricarboxylate + H2O -> (2S,3R)-3-hydroxybutane-1,2,3-tricarboxylate | cytosol | 4.2.1.99 | - | -
methylisocitrate lyase | (2S,3R)-3-hydroxybutane-1,2,3-tricarboxylate <-> Pyruvate + Succinate | cytosol | 4.1.3.30 | BC47_RS23220 | -
Phosphate acetyltransferase | phosphate + Propanoyl-CoA -> CoA + Propanoyl phosphate | cytosol | 2.3.1.8 | BC47_RS10690 | -
Propionate kinase | ADP + Propanoyl phosphate <-> ATP + Propionate | cytosol | 2.7.2.1 | (BC47_RS10695 or BC47_RS06820) or BC47_RS06820 | -
Acetate Coenzyme A Ligase (ADP-Forming) | ATP + CoA + Propionate -> ADP + phosphate + Propanoyl-CoA | cytosol | 6.2.1.13 | BC47_RS23205 and BC47_RS01730 | -
Acetyl Coenzyme A Synthase (Propionate) | ATP + CoA + Propionate -> AMP + Propanoyl-CoA + Diphosphate | cytosol | 6.2.1.17 | BC47_RS23205 | -

Subsystem: Propanoate metabolism